AGORA2 Anaerococcus hydrogenalis DSM 7454: genome-scale metabolic model of Anaerococcus hydrogenalis DSM 7454 (version 2.01)
AGORA2 reconstructs the metabolism of human-associated microbes: drafts from KBase/ModelSEED refined with the DEMETER pipeline (Heinken et al. 2023, PMID 36658342).

The model has 858 reactions, 815 metabolites and 582 genes. Metabolites by compartment: cytosol 698, extracellular space 117.

Subsystems (reactions, genes):
- Transport, extracellular: 128, 111
- Glycerophospholipid metabolism: 127, 19
- Exchange/demand reaction: 123, 125
- Nucleotide interconversion: 45, 21
- Fatty acid synthesis: 37, 6
- Glycolysis/gluconeogenesis: 29, 33
- Cell wall biosynthesis: 25, 14
- Pyrimidine synthesis: 23, 22
- Peptide metabolism: 18, 5
- Pyruvate metabolism: 16, 27
- Citric acid cycle: 15, 6
- Methionine and cysteine metabolism: 14, 14
- Terpenoid backbone biosynthesis: 13, 7
- Pentose phosphate pathway: 12, 15
- Valine, leucine, and isoleucine metabolism: 11, 8
- Arginine and proline metabolism: 11, 10
- Folate metabolism: 11, 8
- CoA synthesis: 10, 9
- Glycine, serine, alanine, and threonine metabolism: 10, 12
- Purine synthesis: 9, 8
- Vitamin B2 metabolism: 9, 8
- NAD metabolism: 9, 7
- Purine catabolism: 8, 5
- Aminosugar metabolism: 8, 7
- Thiamine metabolism: 8, 13
- Alanine and aspartate metabolism: 8, 10
- Starch and sucrose metabolism: 8, 9
- Phenylalanine metabolism: 8, 10
- Glutamate metabolism: 7, 5
- Butanoate metabolism: 6, 5
- Fatty acid oxidation: 6, 1
- Pyrimidine catabolism: 6, 6
- Lysine metabolism: 6, 7
- Vitamin B6 metabolism: 6, 6
- Fructose and mannose metabolism: 6, 7
- Heme synthesis: 5, 8
- Galactose metabolism: 5, 2
- Propanoate metabolism: 5, 4
- Nucleotide salvage pathway: 4, 5
- Drug metabolism: 4, 2
- Vitamin B12 metabolism: 4, 4
- Pentose and glucuronate interconversions: 3, 3
- Beta-alanine metabolism: 3, 6
- Cholesterol metabolism: 3, 2
- Urea cycle: 3, 3
- Plant polysaccharide degradation: 3, 1
- Tryptophan metabolism: 2, 1
- Others: 2, 1
- tRNA Charging: 2, 2
- Glyoxylate and dicarboxylate metabolism: 2, 7
- Reactions with no subsystem: 2, 0
- Glutathione metabolism: 1, 5
- Biosynthesis of siderophore group nonribosomal peptides: 1, 1
- Histidine metabolism: 1, 5
- Squalene and cholesterol synthesis: 1, 1
- Ubiquinone and other terpenoid-quinone biosynthesis: 1, 1
- Oxidative phosphorylation: 1, 1
- Lipopolysaccharide biosynthesis: 1, 1
- ROS detoxification: 1, 2
- Sulfur metabolism: 1, 3
- Unassigned: 1, 3

Biomass reaction biomass525: 0.0078094 acyl carrier protein + 0.092476 Peptidoglycan polymer (n subunits) + 0.50006 L-alanine + 0.0078094 S-Adenosyl-L-methionine + 0.28827 L-arginine + 0.23468 L-asparagine + 0.23468 L-aspartate + 40.1701 ATP + 0.0078094 calcium(2+) + 0.0078094 Chloride + 0.0078094 Coenzyme A + 0.0078094 Co2+ + 0.12988 CTP + 0.0078094 Cu2+ + 0.08898 L-cysteine + 0.011747 dATP + 0.011747 dCTP + 0.011747 dGTP + DNA replication + 0.011747 dTTP + 0.0078094 Flavin adenine dinucleotide oxidized + 0.0078094 Fe2+ + 0.0078094 Fe3+ + 0.25601 L-glutamine + 0.25601 L-glutamate + 0.5958 Glycine + 0.001806 glycerol teichoic acid (n=45), linked, unsubstituted + 0.001806 glycerol teichoic acid (n=45), linked, D-ala substituted + 0.001806 glycerol teichoic acid (n=45), linked, glucose substituted + 0.2091 GTP + 34.7965 Water + 0.092623 L-histidine + 0.28255 L-isoleucine + 0.0078094 potassium + 0.43866 L-leucine + 0.33355 L-lysine + 0.14934 L-methionine + 0.0078094 magnesium + 0.0078094 Mn2+ + 0.0078094 Nicotinamide adenine dinucleotide + 0.0078094 Nicotinamide adenine dinucleotide phosphate + 0.18056 L-phenylalanine + 0.21543 L-proline + Protein biosynthesis + 0.0078094 Pyridoxal 5-phosphate + 0.0078094 Riboflavin + RNA transcription + 0.2097 L-serine + 0.0078094 sulfate + 0.001885 minor teichoic acid (acetylgalactosamine glucose phosphate, n=30) + 0.24665 L-threonine + 0.055157 L-tryptophan + 0.13425 L-tyrosine + 0.092476 Undecaprenyl diphosphate + 0.001806 UDP-D-glucuronate + 0.14027 UTP + 0.4116 L-valine + 0.0078094 Zinc => 0.092476 Peptidoglycan polymer (n-1 subunits) + 40 ADP + 0.0078094 apoprotein + Produced biomass + 40 proton + 39.9922 hydrogenphosphate + 0.6024 Diphosphate